One subsystem of BiGGr 562_59170, a genome-scale metabolic model of Escherichia coli (genome 562.59170): 5 reactions and 7 genes.
The model file names no subsystems; reactions are grouped by the subsystem or pathway that their identifiers have in BiGG, VMH, KEGG or MetaCyc, so a group may be only a fragment of its pathway.

reaction | equation | compartment | EC | gene rule | PMID
riboflavin synthase | 5-amino-6-(D-ribitylamino)uracil + (2S)-2-hydroxy-3-oxobutyl phosphate(2-) => 6,7-dimethyl-8-(1-D-ribityl)lumazine + 2 H2O + phosphate | cytosol | - | PCLCEADO_01798 | -
pyridoxal kinase | ATP(4-) + pyridoxal => ADP(3-) + hydron + pyridoxal 5'-phosphate(2-) | cytosol | - | PCLCEADO_04177 or PCLCEADO_00531 | -
superoxide dismutase | 2 hydron + 2 superoxide => hydrogen peroxide + dioxygen | cytosol | - | PCLCEADO_02678 or PCLCEADO_00511 | -
hydroxyethylthiazole kinase | 5-(2-hydroxyethyl)-4-methylthiazole + ATP(4-) => 4-methyl-5-(2-phosphonatooxyethyl)thiazole(2-) + ADP(3-) + hydron | cytosol | - | PCLCEADO_04461 | -
phosphopantothenate-cysteine ligase | (R)-4'-phosphonatopantothenate(3-) + CTP(4-) + L-cysteine zwitterion => N-[(R)-4-phosphonatopantothenoyl]-L-cysteinate(3-) + cytidine 5'-monophosphate(2-) + hydron + diphosphate(3-) | cytosol | - | PCLCEADO_02956 | -

Genes: PCLCEADO_01798, PCLCEADO_04177, PCLCEADO_00531, PCLCEADO_04461, PCLCEADO_02956, PCLCEADO_02678, PCLCEADO_00511

Subsystem: Cofactor and Prosthetic Group Metabolism